A KEGG organism pathway
Organism: Bacillus sp. ABP14 (Prokaryotes > Bacteria > Bacilli > Bacillus)
Projected from a reference pathway through KEGG orthologs, so not all of it need apply to this organism.
Only part of this genome's gene assignments is listed here.

## Reactions
* L-Selenocystathionine => Selenohomocysteine. L-Selenocystathionine + H2O <=> Selenohomocysteine + Ammonia + Pyruvate (R04941, EC 4.4.1.13). Catalysed by cysteine-S-conjugate beta-lyase: BGI23_23850.

This pathway is Selenocompound metabolism - Bacillus sp. ABP14.
KEGG pathway baap00450
Class: Metabolism > Metabolism of other amino acids
